AGORA2 Bacillus cereus Rock3 42: Fructose and mannose metabolism
Organism: Bacillus cereus Rock3 42
16 reactions and 30 genes.

1. Allulose 6-phosphate epimerase (ALLULPE), EC 5.1.3, 5.1.3.-
   Allulose 6-phosphate <=> D-Fructose 6-phosphate  (cytosol)
   Genes: BCERE0021_RS25715

2. ADP:D-fructose-6-phosphate 1-phosphotransferase (ADP1P)
   ADP + D-Fructose 6-phosphate <=> AMP + D-Fructose 1,6-bisphosphate + H+  (cytosol)
   Genes: WP_001132844.1 or BCERE0021_RS03010

3. ITP:D-fructose-6-phosphate 1-phosphotransferase (ITPF6PT)
   D-Fructose 6-phosphate + ITP(3-) <=> D-Fructose 1,6-bisphosphate + H+ + IDP(3-)  (cytosol)
   Genes: WP_000148227.1 or BCERE0021_RS00045 or BCERE0021_RS00050

4. Mannose-6-Phosphate Isomerase (MAN6PI), EC 5.3.1.8
   D-Mannose 6-phosphate <=> D-Fructose 6-phosphate  (cytosol)
   Genes: BCERE0021_RS21620 or BCERE0021_RS14835 or BCERE0021_RS14250

5. UTP:D-Fructose-6-Phosphate 1-Phosphotransferase (r0191)
   D-Fructose 6-phosphate + UTP => D-Fructose 1,6-bisphosphate + H+ + UDP  (cytosol)
   Genes: WP_000148227.1 or BCERE0021_RS00045 or BCERE0021_RS00050

6. ATP:erythritol 4-phosphotransferase (ETLPT)
   ATP + Erythritol <=> ADP + D-Erythritol 4-phosphate  (cytosol)
   Genes: BCERE0021_RS04635 or WP_000759995.1

7. D-Fructose 1-Phosphate D-Glyceraldehyde-3-Phosphate-Lyase (FBA2), EC 4.1.2.13
   D-Fructose 1-phosphate <=> Dihydroxyacetone phosphate + D-Glyceraldehyde  (cytosol)
   Genes: BCERE0021_RS25915

8. Triokinase (TRIOK), EC 2.7.1.28
   ATP + D-Glyceraldehyde => ADP + Glyceraldehyde 3-phosphate + H+  (cytosol)
   Genes: BCERE0021_RS12840 or BCERE0021_RS09500 or BCERE0021_RS06590 or BCERE0021_RS01510 or BCERE0021_RS10445 or BCERE0021_RS00815 or WP_000869551.1

9. Fructose-2, 6-Bisphosphate 2-Phosphatase (FBP26), EC 3.1.3.46
   beta-D-fructofuranose 2,6-bisphosphate(4-) + H2O => D-Fructose 6-phosphate + phosphate  (cytosol)
   Genes: BCERE0021_RS20205

10. Fucokinase (FK), EC 2.7.1.52
   ATP + L-fucose => ADP + L-Fucose 1-phosphate + H+  (cytosol)
   Genes: BCERE0021_RS17790 or WP_000640851.1

11. mannose-1-phosphate guanylyltransferase (MAN1PT), EC 2.7.7.13
   GTP + H+ + D-Mannose 1-phosphate => GDP-alpha-D-mannose(2-) + Diphosphate  (cytosol)
   Genes: BCERE0021_RS20615 or BCERE0021_RS20615

12. Phosphomannomutase (PMANM), EC 5.4.2.8
   D-Mannose 1-phosphate <=> D-Mannose 6-phosphate  (cytosol)
   Genes: BCERE0021_RS20615 or WP_001104191.1

13. salicylaldehyde:NAD+ oxidoreductase (SCALDOR)
   H2O + NAD+ + Salicylaldehyde <=> 2 H+ + NADH + Salicylic acid, o-Hydroxybenzoic acid  (cytosol)
   Genes: WP_001290628.1 or BCERE0021_RS11380 or WP_000414849.1 or BCERE0021_RS18210

14. xylose isomerase (XYLI2), EC 5.3.1.5
   D-glucose <=> D-Fructose  (cytosol)
   Genes: WP_000103662.1 or BCERE0021_RS24015

15. Hexokinase (D-Fructose:ATP) (HEX7), EC 2.7.1.1, 2.7.1.4
   ATP + D-Fructose => ADP + D-Fructose 6-phosphate + H+  (cytosol)

16. UTP:D-Tagatose 6-phosphate 1-phosphotransferase (r0612)
   D-Tagatose 6-phosphate + UTP <=> H+ + D-Tagatose 1,6-biphosphate + UDP  (cytosol)
   Genes: BCERE0021_RS00045 or BCERE0021_RS00050 or WP_000148227.1